AGORA 1.03 Dialister invisus DSM 15470: Reactions with no subsystem
Organism: Dialister invisus DSM 15470
4 reactions and 10 genes.

- ADP [cytosol] + 4 proton [extracellular space] + hydrogenphosphate [cytosol] -> ATP [cytosol] + Water [cytosol] + 3 proton [cytosol]. ATP synthase (four protons for one ATP), encoded by 592028.3.peg.1235 and 592028.3.peg.1236 and 592028.3.peg.1237 and 592028.3.peg.1238 and 592028.3.peg.1239 and 592028.3.peg.1240 and 592028.3.peg.1241 and 592028.3.peg.1242.
- 2 proton [cytosol] + 0.5 O2 [cytosol] + Ubiquinol-8 [cytosol] -> Water [cytosol] + 2 proton [extracellular space] + Ubiquinone-8 [cytosol]. cytochrome oxidase bd (ubiquinol-8: 2 protons), encoded by (g.2571.peg.1339 and unknown gene) or (g.2571.peg.1509 and unknown genes.
- 2 proton [cytosol] + Menaquinol 8 [cytosol] + 0.5 O2 [cytosol] -> Water [cytosol] + 2 proton [extracellular space] + Menaquinone 8 [cytosol]. cytochrome oxidase bd (menaquinol-8: 2 protons), encoded by g.2571.peg.1339 or g.2571.peg.1509.
- 0.0030965 10-Formyltetrahydrofolate + 0.0030965 2-Demethylmenaquinone 8 + 0.0030965 5-Methyltetrahydrofolate + 0.0030965 acyl carrier protein + 0.025011 Peptidoglycan polymer (n subunits) + 0.0030965 Adenosylcobalamin + 0.42793 L-alanine + 0.0030965 S-Adenosyl-L-methionine + 0.2467 L-argininium(1+) + 0.20083 L-asparagine + 0.20083 L-aspartate(1-) + 40.1102 ATP + 0.0030965 calcium(2+) + 0.0030965 Chloride + 0.010648 cardiolipin (tetraoctadecanoyl, n-C18:0) + 0.010648 cardiolipin (14-methyl-hexadecanoyl, anteiso-C17) + 0.010648 cardiolipin (15-methyl-hexadecanoyl, iso-C17) + 0.0030965 Coenzyme A + 0.0030965 Co2+ + 0.025011 core oligosaccharide lipid A + 0.084104 CTP + 0.0030965 Cu2+ + 0.076146 L-cysteine + 0.017465 dATP + 0.014578 dCTP + 0.014578 dGTP + DNA replication + 0.017465 dTTP + 0.0030965 Flavin adenine dinucleotide oxidized + 0.0030965 Fe2+ + 0.0030965 Fe3+ + 0.21909 L-glutamine + 0.21909 L-glutamate(1-) + 0.50987 Glycine + 0.0030965 Reduced glutathione + 0.13541 GTP + 35.5403 Water + 0.079264 L-histidine + 0.2418 L-isoleucine + 0.0030965 potassium + 0.37539 L-leucine + 0.28544 L-lysinium(1+) + 0.1278 L-methionine + 0.0030965 magnesium + 0.0030965 Mn2+ + 0.0030965 Menaquinone 8 + 0.0030965 Nicotinamide adenine dinucleotide + 0.0030965 Nicotinamide adenine dinucleotide phosphate + 0.010648 phosphatidylethanolamine (dioctadecanoyl, n-C18:0) + 0.010648 Phosphatidylethanolamine (14-methyl-hexadecanoyl, anteiso-C17) + 0.010648 Phosphatidylethanolamine (15-methyl-hexadecanoyl, iso-C17) + 0.010648 Phosphatidylglycerol (dioctadecanoyl, n-C18:0) + 0.010648 Phosphatidylglycerol (14-methyl-hexadecanoyl, anteiso-C17) + 0.010648 Phosphatidylglycerol (15-methyl-hexadecanoyl, iso-C17) + 0.15452 L-phenylalanine + 0.0030965 Protoheme + 0.18435 L-proline + Protein biosynthesis + 0.0030965 Putrescine + 0.0030965 Pyridoxal 5-phosphate + 0.0030965 Ubiquinone-8 + 0.0030965 Riboflavin + RNA transcription + 0.17946 L-serine + 0.0030965 Siroheme + 0.0030965 sulfate + 0.0030965 Spermidine + 0.0030965 5,6,7,8-Tetrahydrofolate + 0.0030965 Thiamine diphosphate + 0.21107 L-threonine + 0.047202 L-tryptophan + 0.12068 L-tyrosine + 0.025011 Undecaprenyl diphosphate + 0.090832 UTP + 0.35223 L-valine + 0.0030965 Zinc -> 0.025011 Peptidoglycan polymer (n-1 subunits) + 40 ADP + 0.0030965 apoprotein + Produced biomass + 0.0030965 Cobinamide + 0.0030965 5,6-Dimethylbenzimidazole + 40 proton + 39.9969 hydrogenphosphate + 0.4846 Diphosphate in the cytosol. biomass310, no gene assigned.